KBase model GCF_000010125.1: D-Alanine metabolism
Organism: Staphylococcus saprophyticus subsp. saprophyticus ATCC 15305 = NCTC 7292
3 reactions and 2 genes.
The model file names no subsystems; reactions are grouped by the subsystem or pathway that their identifiers have in BiGG, VMH, KEGG or MetaCyc, so a group may be only a fragment of its pathway.

1. alanine racemase, EC 5.1.1.1
   L-Alanine <-> D-Alanine  (cytosol)
   Genes: alr [SSP_RS03985]

2. D-Alanine:2-oxoglutarate aminotransferase, EC 2.6.1.21
   2-Oxoglutarate + D-Alanine <-> Pyruvate + D-Glutamate  (cytosol)
   Genes: dat [SSP_RS05200]

3. D-AlanineD-Alanine ligase (ADP-forming), EC 6.3.2.4
   ATP + 2 D-Alanine -> ADP + Phosphate + H+ + Ala-Ala  (cytosol)